Cardiolipin Biosynthesis CL(8:0/11:0/17:0/25:0) (SMP0226701)

Organism: Homo sapiens
Category: Metabolite Pathway / Metabolic

Summary:
Cardiolipin (CL) is an important component of the inner mitochondrial membrane where it constitutes about 20% of the total lipid composition. It is essential for the optimal function of numerous enzymes that are involved in mitochondrial energy metabolism (Wikipedia). Cardiolipin biosynthesis occurs mainly in the mitochondria, but there also exists an alternative synthesis route for CDP-diacylglycerol that takes place in the endoplasmic reticulum. This second route may supplement this pathway. All membrane-localized enzymes are coloured dark green in the image. First, dihydroxyacetone phosphate (or glycerone phosphate) from glycolysis is used by the cytosolic enzyme glycerol-3-phosphate dehydrogenase [NAD(+)] to synthesize sn-glycerol 3-phosphate. Second, the mitochondrial outer membrane enzyme glycerol-3-phosphate acyltransferase esterifies an acyl-group to the sn-1 position of sn-glycerol 3-phosphate to form 1-acyl-sn-glycerol 3-phosphate (lysophosphatidic acid or LPA). Third, the enzyme 1-acyl-sn-glycerol-3-phosphate acyltransferase converts LPA into phosphatidic acid (PA or 1,2-diacyl-sn-glycerol 3-phosphate) by esterifying an acyl-group to the sn-2 position of the glycerol backbone. PA is then transferred to the inner mitochondrial membrane to continue cardiolipin synthesis. Fourth, magnesium-dependent phosphatidate cytidylyltransferase catalyzes the conversion of PA into CDP-diacylglycerol. Fifth, CDP-diacylglycerol--glycerol-3-phosphate 3-phosphatidyltransferase synthesizes phosphatidylglycerophosphate (PGP). Sixth, phosphatidylglycerophosphatase and protein-tyrosine phosphatase dephosphorylates PGP to form phosphatidylglycerol (PG). Last, cardiolipin synthase catalyzes the synthesis of cardiolipin by transferring a phosphatidyl group from a second CDP-diacylglycerol to PG. It requires a divalent metal cation cofactor.

References:
PMID 16678169, PMID 21173190, PMID 22409430, PMID 18238778, PMID 24549054, PMID 7772607, PMID 14702039, PMID 17974005